One subsystem of AGORA2 Lactobacillus casei W56, a genome-scale metabolic model of Lactobacillus casei W56, version 2.01: 65 reactions and 52 genes.
Reactions are grouped by the subsystem they have in other AGORA2 strains.

1. 2,3-Cyclic UMP 3-nucleotidohydrolase, EC 3.1.4.16
   2,3-cyclic UMP(1-) + Water -> 3-UMP(2-) + proton  (cytoplasm)
   Genes: BN194_RS07730 or WP_003602188.1

2. 2,3-Cyclic CMP 3-nucleotidohydrolase, EC 3.1.4.16
   2,3-Cyclic CMP + Water -> 3-cmp + proton  (cytoplasm)
   Genes: WP_003602188.1 or BN194_RS07730

3. 2,3-Cyclic AMP 3-nucleotidohydrolase, EC 3.1.4.16
   2,3-Cyclic AMP + Water -> 3-AMP(2-) + proton  (cytoplasm)
   Genes: WP_003602188.1 or BN194_RS07730

4. 2,3-Cyclic GMP 3-nucleotidohydrolase, EC 3.1.4.16
   2,3-Cyclic GMP + Water -> 3-GMP + proton  (cytoplasm)
   Genes: WP_003602188.1 or BN194_RS07730

5. Adenylate Kinase, EC 2.7.4.3
   AMP + ATP <-> 2 ADP  (cytoplasm)
   Genes: 1215914.3.2726_17.peg

6. adenylate kinase (Inorganic triphosphate), EC 2.7.4.3
   AMP + triphosphate(5-) <-> ADP + Diphosphate  (cytoplasm)
   Genes: WP_012491983.1 or BN194_RS12980

7. Adentylate Kinase (GTP), EC 2.7.4.10, 2.7.4.4
   AMP + GTP <-> ADP + GDP  (cytoplasm)
   Genes: 1215914.3.2726_17.peg

8. Adenylate Cyclase, EC 4.6.1.1
   ATP -> 3,5-cyclic AMP(1-) + Diphosphate  (cytoplasm)
   Genes: WP_003601679.1 or BN194_RS05000 or WP_003601679.1 or BN194_RS05000

9. Adenosine Kinase, EC 2.7.1.20, 2.7.1.74
   Adenosine + ATP -> ADP + AMP + proton  (cytoplasm)
   Genes: WP_003598999.1 or BN194_RS09445

10. ADPribose Diphosphatase, EC 3.6.1.13
   ADPribose + Water -> AMP + 2 proton + alpha-D-Ribose 5-phosphate  (cytoplasm)
   Genes: WP_003599197.1 or BN194_RS12750 or WP_003568221.1 or WP_003605730.1 or WP_012491959.1 or BN194_RS08120 or WP_003572982.1 or BN194_RS07420

11. 3, 5-Bisphosphate Nucleotidase, EC 3.1.3.7, 3.1.3.97
   Water + adenosine 3,5-bismonophosphate(4-) -> AMP + hydrogenphosphate  (cytoplasm)

12. Cytidylate Kinase (CMP), EC 2.7.4.14, 2.7.4.25
   ATP + CMP <-> ADP + CDP  (cytoplasm)
   Genes: BN194_RS07820 or WP_003565355.1

13. adenylate kinase (CTP)
   AMP + CTP <-> ADP + CDP  (cytoplasm)
   Genes: 1215914.3.2726_17.peg

14. Nucleoside-Diphosphate Kinase (ATP:CDP), EC 2.7.4.6
   ATP + CDP <-> ADP + CTP  (cytoplasm)
   Genes: BN194_RS04015 or WP_003563911.1

15. ribonucleoside-triphosphate reductase (CTP), EC 1.17.4.2
   CTP + Reduced thioredoxin -> dCTP + Water + Oxidized thioredoxin  (cytoplasm)
   Genes: BN194_RS00620

16. adenylate kinase (dCTP)
   AMP + dCTP <-> ADP + dCDP  (cytoplasm)
   Genes: 1215914.3.2726_17.peg

17. Cytidylate Kinase (dCMP), EC 2.7.4.13, 2.7.4.14, 2.7.4.25
   ATP + dCMP <-> ADP + dCDP  (cytoplasm)
   Genes: BN194_RS07820 or WP_003565355.1

18. Nucleoside-Diphosphate Kinase (ATP:dCDP), EC 2.7.4.6
   ATP + dCDP <-> ADP + dCTP  (cytoplasm)
   Genes: BN194_RS04015 or WP_003563911.1

19. Ribonucleoside-Diphosphate Reductase (CDP), EC 1.17.4.1
   CDP + Reduced thioredoxin -> dCDP + Water + Oxidized thioredoxin  (cytoplasm)
   Genes: BN194_RS08280 and BN194_RS04060 and BN194_RS08275

20. Deoxyadenosine Deaminase, EC 3.5.4.4
   2-deoxyadenosine + Water + proton -> Deoxyinosine + Ammonium  (cytoplasm)
   Genes: BN194_RS11695

21. Deoxyadenosine Kinase, EC 2.7.1.145, 2.7.1.74, 2.7.1.76
   ATP + 2-deoxyadenosine -> ADP + dAMP(2-) + proton  (cytoplasm)
   Genes: BN194_RS06995 and BN194_RS06995

22. ATP:AMP Phosphotransferase Ec:2.7.4.11
   ATP + dAMP(2-) <-> ADP + dADP  (cytoplasm)
   Genes: BN194_RS12980 or WP_012491983.1

23. adenylate kinase (dATP)
   AMP + dATP <-> ADP + dADP  (cytoplasm)
   Genes: 1215914.3.2726_17.peg

24. guanylate kinase (GMPdATP), EC 2.7.4.8
   dATP + GMP <-> dADP + GDP  (cytoplasm)
   Genes: WP_003585182.1 or BN194_RS10750 or WP_003564691.1 or BN194_RS09040

25. Nucleoside-Diphosphate Kinase (ATP:dADP), EC 2.7.4.6
   ATP + dADP <-> ADP + dATP  (cytoplasm)
   Genes: BN194_RS04015 or WP_003563911.1

26. Deoxyuridine Kinase (ATP:Deoxyuridine), EC 2.7.1.145, 2.7.1.21
   ATP + Deoxyuridine -> ADP + dUMP + proton  (cytoplasm)
   Genes: WP_003564944.1 or BN194_RS06750

27. Thymidylate Synthase, EC 2.1.1.45
   dUMP + 5,10-Methylenetetrahydrofolate -> 7,8-Dihydrofolate + dTMP  (cytoplasm)
   Genes: 1215914.3.1629_20.peg

28. DTMP Kinase, EC 2.7.4.12, 2.7.4.13, 2.7.4.9
   ATP + dTMP -> ADP + dTDP  (cytoplasm)
   Genes: BN194_RS11960 or WP_003580656.1

29. adenylate kinase (dTTP)
   AMP + dTTP <-> ADP + dTDP  (cytoplasm)
   Genes: 1215914.3.2726_17.peg

30. Nucleoside-Diphosphate Kinase (ATP:dTDP), EC 2.7.4.6
   ATP + dTDP <-> ADP + dTTP  (cytoplasm)
   Genes: BN194_RS04015 or WP_003563911.1

31. ATP:dUMP Phosphotransferase, EC 3.2.1.18
   ATP + dUMP <-> ADP + dUDP  (cytoplasm)
   Genes: WP_003564691.1 or BN194_RS09040 or WP_003585182.1 or BN194_RS10750

32. adenylate kinase (dUTP)
   AMP + dUTP <-> ADP + dUDP  (cytoplasm)
   Genes: 1215914.3.2726_17.peg

33. Nucleoside-Diphosphate Kinase (ATP:dUDP), EC 2.7.4.6
   ATP + dUDP <-> ADP + dUTP  (cytoplasm)
   Genes: BN194_RS04015 or WP_003563911.1

34. Deoxyuridine Phosphorylase, EC 2.4.2.1, 2.4.2.2, 2.4.2.3, 2.4.2.4
   Deoxyuridine + hydrogenphosphate <-> 2-Deoxy-D-ribose 1-phosphate + uracil  (cytoplasm)
   Genes: BN194_RS01370 or BN194_RS11690 or WP_012491876.1 or WP_003563103.1

35. Guanosine ribohydrolase, EC 3.2.2.1
   Guanosine + Water -> Guanine + D-ribose  (cytoplasm)
   Genes: BN194_RS01885

36. Inosine hydrolase, EC 3.2.2.8
   Water + Inosine -> Hypoxanthine + D-ribose  (cytoplasm)
   Genes: BN194_RS01885 or WP_003599001.1

37. Nucleoside-Diphosphate Kinase (ATP:GDP), EC 2.7.4.6
   ATP + GDP <-> ADP + GTP  (cytoplasm)
   Genes: BN194_RS04015 or WP_003563911.1

38. Nucleoside-Diphosphate Kinase (ATP:DIDP), EC 2.7.4.6
   ATP + dIDP <-> ADP + dITP(4-)  (cytoplasm)
   Genes: WP_003563911.1

39. Nucleoside-Diphosphate Kinase (ATP:UDP), EC 2.7.4.6
   ATP + UDP <-> ADP + UTP  (cytoplasm)
   Genes: 1215914.3.837_16.peg

40. CTP Synthase (NH3), EC 6.3.4.2
   ATP + Ammonium + UTP -> ADP + CTP + 2 proton + hydrogenphosphate  (cytoplasm)
   Genes: BN194_RS13415 or WP_012492174.1 or BN194_RS14795

41. ribonucleoside-triphosphate reductase (UTP), EC 1.17.4.2
   Reduced thioredoxin + UTP -> dUTP + Water + Oxidized thioredoxin  (cytoplasm)
   Genes: BN194_RS00620

42. Uridine triphosphate:AMP phosphotransferase, EC 2.7.4.10
   AMP + UTP <-> ADP + UDP  (cytoplasm)
   Genes: 1215914.3.2726_17.peg

43. ATP:nucleoside-phosphate phosphotransferase
   ATP + Nucleoside phosphate <-> ADP + Nucleoside diphosphate  (cytoplasm)
   Genes: BN194_RS10750 or WP_003585182.1 or BN194_RS09040 or WP_003564691.1

44. Purine-Nucleoside Phosphorylase (Adenosine), EC 2.4.2.1
   Adenosine + hydrogenphosphate <-> Adenine + alpha-D-Ribose 1-phosphate  (cytoplasm)
   Genes: BN194_RS01370 or WP_003563103.1

45. Purine-Nucleoside Phosphorylase (Xanthosine), EC 2.4.2.-, 2.4.2.1
   hydrogenphosphate + xanthosine <-> alpha-D-Ribose 1-phosphate + Xanthine  (cytoplasm)
   Genes: BN194_RS01370 or WP_003563103.1

46. Ribonucleoside-Diphosphate Reductase (ADP), EC 1.17.4.1
   ADP + Reduced thioredoxin -> dADP + Water + Oxidized thioredoxin  (cytoplasm)
   Genes: BN194_RS08275 and BN194_RS04060 and BN194_RS08280

47. Ribonucleoside-Diphosphate Reductase (GDP), EC 1.17.4.1
   GDP + Reduced thioredoxin -> dGDP + Water + Oxidized thioredoxin  (cytoplasm)
   Genes: BN194_RS08280 and BN194_RS08275 and BN194_RS04060

48. adenylate kinase (dGTP)
   AMP + dGTP <-> ADP + dGDP  (cytoplasm)
   Genes: 1215914.3.2726_17.peg

49. Deoxyguanylate Kinase (dGMP:ATP), EC 2.7.4.12, 2.7.4.13, 2.7.4.8
   ATP + dGMP <-> ADP + dGDP  (cytoplasm)
   Genes: WP_003564691.1 or BN194_RS09040 or WP_003585182.1 or BN194_RS10750 or WP_003585182.1 or BN194_RS10750 or WP_003564691.1 or BN194_RS09040

50. Nucleoside-Diphosphate Kinase (ATP:dGDP), EC 2.7.4.6
   ATP + dGDP <-> ADP + dGTP  (cytoplasm)
   Genes: BN194_RS04015 or WP_003563911.1

51. Ribonucleoside-Diphosphate Reductase (UDP), EC 1.17.4.1
   Reduced thioredoxin + UDP -> dUDP + Water + Oxidized thioredoxin  (cytoplasm)
   Genes: BN194_RS04060 and BN194_RS08275 and BN194_RS08280

52. ribonucleoside-triphosphate reductase (ATP), EC 1.17.4.2
   ATP + Reduced thioredoxin -> dATP + Water + Oxidized thioredoxin  (cytoplasm)
   Genes: BN194_RS00620

53. ribonucleoside-triphosphate reductase (GTP), EC 1.17.4.2
   GTP + Reduced thioredoxin -> dGTP + Water + Oxidized thioredoxin  (cytoplasm)
   Genes: BN194_RS00620

54. Thymidine Kinase (ATP:Thymidine), EC 2.7.1.145, 2.7.1.21
   ATP + Thymidine -> ADP + dTMP + proton  (cytoplasm)
   Genes: WP_003564944.1 or BN194_RS06750

55. UMP Kinase, EC 2.7.4.14, 2.7.4.22, 2.7.4.4
   ATP + UMP <-> ADP + UDP  (cytoplasm)
   Genes: WP_012491983.1 or BN194_RS12980 or WP_003585182.1 or BN194_RS10750 or WP_003564691.1 or BN194_RS09040

56. ATP:Deoxyguanosine 5-Phosphotransferase, EC 2.7.1.113
   ATP + Deoxyguanosine -> ADP + dGMP + proton  (cytoplasm)
   Genes: (BN194_RS06995 and BN194_RS06995) or BN194_RS06995

57. Guanosine Aminohydrolase, EC 3.5.4.15
   Guanosine + Water + proton <-> Ammonium + xanthosine  (cytoplasm)
   Genes: BN194_RS08075 or WP_003565465.1

58. Xanthosine hydrolase, EC 3.2.2.8
   Water + xanthosine -> D-ribose + Xanthine  (cytoplasm)
   Genes: BN194_RS01885

59. Adenylosuccinate Synthase, EC 6.3.4.4
   L-aspartate + GTP + IMP -> N6-(1,2-Dicarboxyethyl)-AMP + GDP + 2 proton + hydrogenphosphate  (cytoplasm)
   Genes: 1215914.3.116.peg

60. ITPcytidine 5-phosphotransferase, EC 2.7.4.14
   Cytidine + ITP(3-) -> CMP + proton + IDP(3-)  (cytoplasm)
   Genes: BN194_RS07820 or WP_003565355.1

61. Nucleoside-Diphosphate Kinase (ATP:IDP), EC 2.7.4.6
   ATP + IDP(3-) <-> ADP + ITP(3-)  (cytoplasm)
   Genes: BN194_RS04015 or WP_003563911.1

62. Guanylate Kinase (GMP:ATP), EC 2.7.4.8
   ATP + GMP <-> ADP + GDP  (cytoplasm)
   Genes: WP_003585182.1 or BN194_RS10750 or WP_003564691.1 or BN194_RS09040 or WP_003585182.1 or BN194_RS10750 or WP_003564691.1 or BN194_RS09040

63. GMP Reductase, EC 1.7.1.7
   GMP + 2 proton + Nicotinamide adenine dinucleotide phosphate - reduced -> IMP + Nicotinamide adenine dinucleotide phosphate + Ammonium  (cytoplasm)
   Genes: 1215914.3.1025.peg

64. IMP Dehydrogenase, EC 1.1.1.205
   Water + IMP + Nicotinamide adenine dinucleotide -> proton + Nicotinamide adenine dinucleotide - reduced + Xanthosine 5-phosphate  (cytoplasm)
   Genes: 1215914.3.2200_19.peg

65. GMP Synthase, EC 6.3.5.2
   ATP + L-glutamine + Water + Xanthosine 5-phosphate -> AMP + L-glutamate + GMP + 2 proton + Diphosphate  (cytoplasm)
   Genes: 1215914.3.212_17.peg

Genes: BN194_RS07730, WP_003602188.1, 1215914.3.2726_17.peg, WP_012491983.1, BN194_RS12980, WP_003601679.1, BN194_RS05000, WP_003598999.1, BN194_RS09445, WP_003599197.1, BN194_RS12750, WP_003568221.1, WP_003605730.1, WP_012491959.1, BN194_RS08120, WP_003572982.1, BN194_RS07420, 1215914.3.116.peg, BN194_RS13415, WP_012492174.1, BN194_RS14795, BN194_RS07820, WP_003565355.1, BN194_RS11695, BN194_RS06995, WP_003564691.1, BN194_RS09040, WP_003585182.1, BN194_RS10750, BN194_RS11960, WP_003580656.1, WP_003564944.1, BN194_RS06750, BN194_RS01370, BN194_RS11690, WP_012491876.1, WP_003563103.1, 1215914.3.1025.peg, 1215914.3.212_17.peg, BN194_RS01885, 1215914.3.2200_19.peg, WP_003599001.1, BN194_RS04015, WP_003563911.1, 1215914.3.837_16.peg, BN194_RS08275, BN194_RS04060, BN194_RS08280, BN194_RS00620, 1215914.3.1629_20.peg, BN194_RS08075, WP_003565465.1

Subsystem: Nucleotide interconversion